Path2Models BMID000000142165: Biosynthesis of ansamycins
Organism: Chlamydia trachomatis IU888
1 reaction and 1 gene.
The model assigns no subsystems; reactions are grouped by the KEGG pathway of their KEGG reaction, so a group may be only a fragment of its pathway. Arrows are two-way because the pipeline did not curate directions.

reaction | equation | compartment | EC | gene rule | PMID
sedoheptulose-7-phosphate:D-glyceraldehyde-3-phosphate glycolaldehydetransferase | sedoheptulose 7-phosphate(2-) + 1-deoxy-1-imino-D-erythrose 4-phosphate <-> 3-amino-3-deoxy-D-fructose 6-phosphate + D-ribose 5-phosphate | intracellular | 2.2.1.-, 2.2.1.1 | BN442_7601 | -